AGORA2 Escherichia coli O104 H4 str Ec11 9990: Transport, periplasmatic (part 5 of 6)
Organism: Escherichia coli O104 H4 str Ec11 9990
1159 reactions.

- 3-(n-Morpholino)Propanesulfonic Acid [extracellular space] ⇌ 3-(n-Morpholino)Propanesulfonic Acid [periplasm]. 3-(n-Morpholino)Propanesulfonic Acid diffusion extracellular to periplasm, no gene assigned.
- ATP [cytosol] + H2O [cytosol] + 3-(n-Morpholino)Propanesulfonic Acid [periplasm] → ADP [cytosol] + H+ [cytosol] + 3-(n-Morpholino)Propanesulfonic Acid [cytosol] + phosphate [cytosol]. MOPS transport via ABC system, periplasmatic, no gene assigned.
- Menaquinone 7 [cytosol] → Menaquinone 7 [periplasm]. Menaquinone 7 secretion, periplasmatic, no gene assigned.
- Menaquinone 7 [extracellular space] ⇌ Menaquinone 7 [periplasm]. Menaquinone 7 diffusion extracellular to periplasm, no gene assigned.
- Morphine 3-Glucuronide [extracellular space] ⇌ Morphine 3-Glucuronide [periplasm]. Morphine 3-Glucuronide diffusion extracellular to periplasm, no gene assigned.
- H+ [periplasm] + Morphine 3-Glucuronide [periplasm] → H+ [cytosol] + Morphine 3-Glucuronide [cytosol]. Glucuronate transport in via proton symport Morphine 3-Glucuronide, periplasmatic, no gene assigned.
- Morphine 6-Glucuronide [extracellular space] ⇌ Morphine 6-Glucuronide [periplasm]. Morphine 6-Glucuronide diffusion extracellular to periplasm, no gene assigned.
- H+ [periplasm] + Morphine 6-Glucuronide [periplasm] → H+ [cytosol] + Morphine 6-Glucuronide [cytosol]. Glucuronate transport in via proton symport Morphine 6-Glucuronide, periplasmatic, no gene assigned.
- Morphine [cytosol] → Morphine [periplasm]. beta-glucuronidase reaction product export Morphine, periplasmatic, no gene assigned.
- Morphine [extracellular space] ⇌ Morphine [periplasm]. Morphine diffusion extracellular to periplasm, no gene assigned.
- methanesulfonate [extracellular space] ⇌ methanesulfonate [periplasm]. methanesulfonate diffusion extracellular to periplasm, no gene assigned.
- ATP [cytosol] + H2O [cytosol] + methanesulfonate [periplasm] → ADP [cytosol] + H+ [cytosol] + methanesulfonate [cytosol] + phosphate [cytosol]. methanesulfonate transport via ABC system (periplasm), periplasmatic, no gene assigned.
- 5-Methyltetrahydrofolate [cytosol] → 5-Methyltetrahydrofolate [periplasm]. Transport of Thf, Extracellular , periplasmatic, no gene assigned.
- Metronidazole Beta-D-Glucuronide [extracellular space] ⇌ Metronidazole Beta-D-Glucuronide [periplasm]. Metronidazole Beta-D-Glucuronide diffusion extracellular to periplasm, no gene assigned.
- H+ [periplasm] + Metronidazole Beta-D-Glucuronide [periplasm] → H+ [cytosol] + Metronidazole Beta-D-Glucuronide [cytosol]. Glucuronate transport in via proton symport Metronidazole Beta-D-Glucuronide, periplasmatic, no gene assigned.
- Metronidazole [cytosol] → Metronidazole [periplasm]. beta-glucuronidase reaction product export Metronidazole, periplasmatic, no gene assigned.
- Metronidazole [extracellular space] ⇌ Metronidazole [periplasm]. Metronidazole diffusion extracellular to periplasm, no gene assigned.
- Sodium [extracellular space] ⇌ Sodium [periplasm]. Sodium diffusion extracellular to periplasm, no gene assigned.
- H+ [cytosol] + Nicotinate [cytosol] ⇌ H+ [periplasm] + Nicotinate [periplasm]. Nicotinic acid transport by proton symport reversible, periplasmatic, no gene assigned.
- Nicotinate [extracellular space] ⇌ Nicotinate [periplasm]. Nicotinate diffusion extracellular to periplasm, no gene assigned.
- H+ [periplasm] + Sodium [cytosol] ⇌ H+ [cytosol] + Sodium [periplasm]. Sodium Proton Antiporter (H:Na Is 1:1), periplasmatic, no gene assigned.
- H+ [cytosol] + Nicotinamide [cytosol] ⇌ H+ [periplasm] + Nicotinamide [periplasm]. Nicotinamide transport by proton symport reversible, periplasmatic, no gene assigned.
- Nicotinamide [extracellular space] ⇌ Nicotinamide [periplasm]. Nicotinamide diffusion extracellular to periplasm, no gene assigned.
- Nitrosochloramphenicol [extracellular space] ⇌ Nitrosochloramphenicol [periplasm]. Nitrosochloramphenicol diffusion extracellular to periplasm, no gene assigned.
- Ammonium [periplasm] ⇌ Ammonium [cytosol]. Transport of Ammonium ion, periplasmatic, no gene assigned.
- Ammonium [extracellular space] ⇌ Ammonium [periplasm]. Ammonium diffusion extracellular to periplasm, no gene assigned.
- NMN [extracellular space] ⇌ NMN [periplasm]. NMN diffusion extracellular to periplasm, no gene assigned.
- NMN [periplasm] → NMN [cytosol]. NMN permease, periplasmatic, no gene assigned.
- Nitrite [extracellular space] ⇌ Nitrite [periplasm]. Nitrite diffusion extracellular to periplasm, no gene assigned.
- H+ [periplasm] + Nitrite [periplasm] → H+ [cytosol] + Nitrite [cytosol]. nitrite transport in via proton symport, irreversible, periplasmatic, no gene assigned.
- Nitrite [cytosol] + Nitrate [periplasm] → Nitrite [periplasm] + Nitrate [cytosol]. nitrate transport in via nitrite antiport, periplasmatic, no gene assigned.
- Nitrate [extracellular space] ⇌ Nitrate [periplasm]. Nitrate diffusion extracellular to periplasm, no gene assigned.
- ATP [cytosol] + H2O [cytosol] + Nitrate [periplasm] → ADP [cytosol] + H+ [cytosol] + Nitrate [cytosol] + phosphate [cytosol]. nitrate transport via ABC system, periplasmatic (EC 3.6.3.26), no gene assigned.
- H+ [periplasm] + Nitrate [periplasm] → H+ [cytosol] + Nitrate [cytosol]. nitrate transport in via proton symport, periplasmatic, no gene assigned.
- Nisoldipine (M5) Glucuronide [extracellular space] ⇌ Nisoldipine (M5) Glucuronide [periplasm]. Nisoldipine (M5) Glucuronide diffusion extracellular to periplasm, no gene assigned.
- H+ [periplasm] + Nisoldipine (M5) Glucuronide [periplasm] → H+ [cytosol] + Nisoldipine (M5) Glucuronide [cytosol]. Glucuronate transport in via proton symport Nisoldipine (M5) Glucuronide, periplasmatic, no gene assigned.
- Nisoldipine (M5) [cytosol] → Nisoldipine (M5) [periplasm]. beta-glucuronidase reaction product export Nisoldipine (M5), periplasmatic, no gene assigned.
- Nisoldipine (M5) [extracellular space] ⇌ Nisoldipine (M5) [periplasm]. Nisoldipine (M5) diffusion extracellular to periplasm, no gene assigned.
- Norverapamil Glucuronide [extracellular space] ⇌ Norverapamil Glucuronide [periplasm]. Norverapamil Glucuronide diffusion extracellular to periplasm, no gene assigned.
- H+ [periplasm] + Norverapamil Glucuronide [periplasm] → H+ [cytosol] + Norverapamil Glucuronide [cytosol]. Glucuronate transport in via proton symport Norverapamil Glucuronide, periplasmatic, no gene assigned.
- Norverapamil [extracellular space] ⇌ Norverapamil [periplasm]. Norverapamil diffusion extracellular to periplasm, no gene assigned.
- Nitrazepam, Benzalin, Neozepam [extracellular space] ⇌ Nitrazepam, Benzalin, Neozepam [periplasm]. Nitrazepam, Benzalin, Neozepam diffusion extracellular to periplasm, no gene assigned.
- N-Hydroxylated Phenacetin Glucuronide [extracellular space] ⇌ N-Hydroxylated Phenacetin Glucuronide [periplasm]. N-Hydroxylated Phenacetin Glucuronide diffusion extracellular to periplasm, no gene assigned.
- N-Hydroxylated Phenacetin Glucuronide [periplasm] + H+ [periplasm] → N-Hydroxylated Phenacetin Glucuronide [cytosol] + H+ [cytosol]. Glucuronate transport in via proton symport N-Hydroxylated Phenacetin Glucuronide, periplasmatic, no gene assigned.
- N-Hydroxylated Phenacetin [cytosol] → N-Hydroxylated Phenacetin [periplasm]. beta-glucuronidase reaction product export N-Hydroxylated Phenacetin, periplasmatic, no gene assigned.
- N-Hydroxylated Phenacetin [extracellular space] ⇌ N-Hydroxylated Phenacetin [periplasm]. N-Hydroxylated Phenacetin diffusion extracellular to periplasm, no gene assigned.
- O2 [periplasm] → O2 [cytosol]. O2 transport in via diffusion, periplasmatic, no gene assigned.
- O2 [extracellular space] ⇌ O2 [periplasm]. O2 diffusion extracellular to periplasm, no gene assigned.
- octadecanoate (n-C18:0) [extracellular space] ⇌ octadecanoate (n-C18:0) [periplasm]. octadecanoate (n-C18:0) diffusion extracellular to periplasm, no gene assigned.
- H+ [periplasm] + octadecanoate (n-C18:0) [periplasm] → H+ [cytosol] + octadecanoate (n-C18:0) [cytosol]. Octadecanoate transport via proton symport, periplasmatic, no gene assigned.
- O-Desmethylepigalantamine Glucuronide [extracellular space] ⇌ O-Desmethylepigalantamine Glucuronide [periplasm]. O-Desmethylepigalantamine Glucuronide diffusion extracellular to periplasm, no gene assigned.
- H+ [periplasm] + O-Desmethylepigalantamine Glucuronide [periplasm] → H+ [cytosol] + O-Desmethylepigalantamine Glucuronide [cytosol]. Glucuronate transport in via proton symport O-Desmethylepigalantamine Glucuronide, periplasmatic, no gene assigned.
- O-Desmethylepigalantamine [cytosol] → O-Desmethylepigalantamine [periplasm]. beta-glucuronidase reaction product export O-Desmethylepigalantamine, periplasmatic, no gene assigned.
- O-Desmethylepigalantamine [extracellular space] ⇌ O-Desmethylepigalantamine [periplasm]. O-Desmethylepigalantamine diffusion extracellular to periplasm, no gene assigned.
- O-Desmethylgalantamine Glucuronide [extracellular space] ⇌ O-Desmethylgalantamine Glucuronide [periplasm]. O-Desmethylgalantamine Glucuronide diffusion extracellular to periplasm, no gene assigned.
- H+ [periplasm] + O-Desmethylgalantamine Glucuronide [periplasm] → H+ [cytosol] + O-Desmethylgalantamine Glucuronide [cytosol]. Glucuronate transport in via proton symport O-Desmethylgalantamine Glucuronide, periplasmatic, no gene assigned.
- O-Desmethylgalantamine [cytosol] → O-Desmethylgalantamine [periplasm]. beta-glucuronidase reaction product export O-Desmethylgalantamine, periplasmatic, no gene assigned.
- O-Desmethylgalantamine [extracellular space] ⇌ O-Desmethylgalantamine [periplasm]. O-Desmethylgalantamine diffusion extracellular to periplasm, no gene assigned.
- Etravarine Monohydroxylated Glucuronide (M7) [extracellular space] ⇌ Etravarine Monohydroxylated Glucuronide (M7) [periplasm]. Etravarine Monohydroxylated Glucuronide (M7) diffusion extracellular to periplasm, no gene assigned.
- H+ [periplasm] + Etravarine Monohydroxylated Glucuronide (M7) [periplasm] → H+ [cytosol] + Etravarine Monohydroxylated Glucuronide (M7) [cytosol]. Glucuronate transport in via proton symport Etravarine Monohydroxylated Glucuronide (M7), periplasmatic, no gene assigned.
- Etravarine Monohydroxylated (M1, M2, M3) [cytosol] → Etravarine Monohydroxylated (M1, M2, M3) [periplasm]. beta-glucuronidase reaction product export Etravarine Monohydroxylated (M1  M2  M3), periplasmatic, no gene assigned.
- Etravarine Monohydroxylated (M1, M2, M3) [extracellular space] ⇌ Etravarine Monohydroxylated (M1, M2, M3) [periplasm]. Etravarine Monohydroxylated (M1, M2, M3) diffusion extracellular to periplasm, no gene assigned.
- Phenobarbital O-Glucuronide [extracellular space] ⇌ Phenobarbital O-Glucuronide [periplasm]. Phenobarbital O-Glucuronide diffusion extracellular to periplasm, no gene assigned.
- H+ [periplasm] + Phenobarbital O-Glucuronide [periplasm] → H+ [cytosol] + Phenobarbital O-Glucuronide [cytosol]. Glucuronate transport in via proton symport Phenobarbital O-Glucuronide, periplasmatic, no gene assigned.
- P-Hydroxyphenobarbital [cytosol] → P-Hydroxyphenobarbital [periplasm]. beta-glucuronidase reaction product export P-Hydroxyphenobarbital, periplasmatic, no gene assigned.
- P-Hydroxyphenobarbital [extracellular space] ⇌ P-Hydroxyphenobarbital [periplasm]. P-Hydroxyphenobarbital diffusion extracellular to periplasm, no gene assigned.
- oxalate(2-) [cytosol] → oxalate(2-) [periplasm]. Oxalate secretion by diffusion, periplasmatic, no gene assigned.
- oxalate(2-) [extracellular space] ⇌ oxalate(2-) [periplasm]. oxalate(2-) diffusion extracellular to periplasm, no gene assigned.
- phenylacetate [extracellular space] ⇌ phenylacetate [periplasm]. phenylacetate diffusion extracellular to periplasm, no gene assigned.
- H+ [periplasm] + phenylacetate [periplasm] ⇌ H+ [cytosol] + phenylacetate [cytosol]. phenylacetate transport in via proton symporter, periplasmatic, no gene assigned.
- Lead [extracellular space] ⇌ Lead [periplasm]. Lead diffusion extracellular to periplasm, no gene assigned.
- ATP [cytosol] + H2O [cytosol] + Lead [cytosol] → ADP [cytosol] + H+ [cytosol] + Lead [periplasm] + phosphate [cytosol]. Lead (Pb+2) ABC transporter, periplasmatic, no gene assigned.
- p-Cresol [extracellular space] ⇌ p-Cresol [periplasm]. p-Cresol diffusion extracellular to periplasm, no gene assigned.
- H+ [periplasm] + p-Cresol [periplasm] ⇌ H+ [cytosol] + p-Cresol [cytosol]. p-cresol transport via proton symport, periplasmatic, no gene assigned.
- Protoheme [extracellular space] ⇌ Protoheme [periplasm]. Protoheme diffusion extracellular to periplasm, no gene assigned.
- ATP [cytosol] + H2O [cytosol] + Protoheme [periplasm] → ADP [cytosol] + H+ [cytosol] + Protoheme [cytosol] + phosphate [cytosol]. Heme transport via ABC system, periplasmatic, no gene assigned.
- L-phenylalanine [extracellular space] ⇌ L-phenylalanine [periplasm]. L-phenylalanine diffusion extracellular to periplasm, no gene assigned.
- H+ [periplasm] + L-phenylalanine [periplasm] → H+ [cytosol] + L-phenylalanine [cytosol]. L-phenylalanine transport via proton symport, periplasmatic, no gene assigned.
- L-phenylalanine [periplasm] ⇌ L-phenylalanine [cytosol]. Transport of L-Phenylalanine  via Diffusion, periplasmatic, no gene assigned.
- 3-(3-Hydroxyphenyl)Propionate Glucuronide [extracellular space] ⇌ 3-(3-Hydroxyphenyl)Propionate Glucuronide [periplasm]. 3-(3-Hydroxyphenyl)Propionate Glucuronide diffusion extracellular to periplasm, no gene assigned.
- H+ [periplasm] + 3-(3-Hydroxyphenyl)Propionate Glucuronide [periplasm] → H+ [cytosol] + 3-(3-Hydroxyphenyl)Propionate Glucuronide [cytosol]. Glucuronate transport in via proton symport 3-(3-Hydroxyphenyl)Propionate Glucuronide, periplasmatic, no gene assigned.
- p-hydroxyphenylpropionic acid [cytosol] → p-hydroxyphenylpropionic acid [periplasm]. beta-glucuronidase reaction product export 3-(3-hydroxyphenyl)propionate, periplasmatic, no gene assigned.
- p-hydroxyphenylpropionic acid [extracellular space] ⇌ p-hydroxyphenylpropionic acid [periplasm]. p-hydroxyphenylpropionic acid diffusion extracellular to periplasm, no gene assigned.
- Phenacetin Glucuronide [extracellular space] ⇌ Phenacetin Glucuronide [periplasm]. Phenacetin Glucuronide diffusion extracellular to periplasm, no gene assigned.
- H+ [periplasm] + Phenacetin Glucuronide [periplasm] → H+ [cytosol] + Phenacetin Glucuronide [cytosol]. Glucuronate transport in via proton symport Phenacetin Glucuronide, periplasmatic, no gene assigned.
- Pimelate [extracellular space] ⇌ Pimelate [periplasm]. Pimelate diffusion extracellular to periplasm, no gene assigned.
- Pimelate [periplasm] ⇌ Pimelate [cytosol]. pimelate transport via diffusion, reversible, periplasmatic, no gene assigned.
- ATP [cytosol] + H2O [cytosol] + phosphate [periplasm] → ADP [cytosol] + H+ [cytosol] + 2 phosphate [cytosol]. phosphate transport via ABC system, periplasmatic, no gene assigned.
- H+ [periplasm] + phosphate [periplasm] → H+ [cytosol] + phosphate [cytosol]. PIt6b irreversible, periplasmatic, no gene assigned.
- 3 Sodium [periplasm] + phosphate [periplasm] → 3 Sodium [cytosol] + phosphate [cytosol]. PIt7ir, periplasmatic, no gene assigned.
- phosphate [extracellular space] ⇌ phosphate [periplasm]. hydrogenphosphate diffusion extracellular to periplasm, no gene assigned.
- (R)-Pantothenate [extracellular space] ⇌ (R)-Pantothenate [periplasm]. (R)-Pantothenate diffusion extracellular to periplasm, no gene assigned.
- Sodium [periplasm] + (R)-Pantothenate [periplasm] → Sodium [cytosol] + (R)-Pantothenate [cytosol]. Pantothenate sodium symporter, periplasmatic, no gene assigned.
- H+ [cytosol] + Propionate [cytosol] ⇌ H+ [periplasm] + Propionate [periplasm]. Propionate transport via proton symport reversible, periplasmatic, no gene assigned.
- Propionate [extracellular space] ⇌ Propionate [periplasm]. propionate diffusion extracellular to periplasm, no gene assigned.
- Diphosphate [cytosol] → Diphosphate [periplasm]. Diphosphate exporter, periplasmatic, no gene assigned.
- Diphosphate [extracellular space] ⇌ Diphosphate [periplasm]. Diphosphate diffusion extracellular to periplasm, no gene assigned.
- Phenylpropanoate [extracellular space] ⇌ Phenylpropanoate [periplasm]. Phenylpropanoate diffusion extracellular to periplasm, no gene assigned.
- H+ [periplasm] + Phenylpropanoate [periplasm] ⇌ H+ [cytosol] + Phenylpropanoate [cytosol]. 3-phenylpropionate transport via proton symport, reversible, periplasmatic, no gene assigned.
- Probenecid Acyl Beta-D-Glucuronide [extracellular space] ⇌ Probenecid Acyl Beta-D-Glucuronide [periplasm]. Probenecid Acyl Beta-D-Glucuronide diffusion extracellular to periplasm, no gene assigned.
- H+ [periplasm] + Probenecid Acyl Beta-D-Glucuronide [periplasm] → H+ [cytosol] + Probenecid Acyl Beta-D-Glucuronide [cytosol]. Glucuronate transport in via proton symport Probenecid Acyl Beta-D-Glucuronide, periplasmatic, no gene assigned.
- Probenecid [cytosol] → Probenecid [periplasm]. beta-glucuronidase reaction product export Probenecid, periplasmatic, no gene assigned.
- Probenecid [extracellular space] ⇌ Probenecid [periplasm]. Probenecid diffusion extracellular to periplasm, no gene assigned.
- Prontosil Glucuronide [extracellular space] ⇌ Prontosil Glucuronide [periplasm]. Prontosil Glucuronide diffusion extracellular to periplasm, no gene assigned.
- H+ [periplasm] + Prontosil Glucuronide [periplasm] → H+ [cytosol] + Prontosil Glucuronide [cytosol]. Glucuronate transport in via proton symport Prontosil Glucuronide, periplasmatic, no gene assigned.
- Prontosil [cytosol] → Prontosil [periplasm]. beta-glucuronidase reaction product export Prontosil, periplasmatic, no gene assigned.
- Prontosil [extracellular space] ⇌ Prontosil [periplasm]. Prontosil diffusion extracellular to periplasm, no gene assigned.
- Propranolol Glucuronide [extracellular space] ⇌ Propranolol Glucuronide [periplasm]. Propranolol Glucuronide diffusion extracellular to periplasm, no gene assigned.
- H+ [periplasm] + Propranolol Glucuronide [periplasm] → H+ [cytosol] + Propranolol Glucuronide [cytosol]. Glucuronate transport in via proton symport Propranolol Glucuronide, periplasmatic, no gene assigned.
- Propranolol [cytosol] → Propranolol [periplasm]. beta-glucuronidase reaction product export Propranolol, periplasmatic, no gene assigned.
- Propranolol [extracellular space] ⇌ Propranolol [periplasm]. Propranolol diffusion extracellular to periplasm, no gene assigned.
- L-proline [extracellular space] ⇌ L-proline [periplasm]. L-proline diffusion extracellular to periplasm, no gene assigned.
- L-proline [periplasm] ⇌ L-proline [cytosol]. Transport of Proline via Pat4, periplasmatic, no gene assigned.
- ATP [cytosol] + H2O [cytosol] + L-proline [periplasm] → ADP [cytosol] + H+ [cytosol] + phosphate [cytosol] + L-proline [cytosol]. L-proline transport via ABC system, periplasmatic, no gene assigned.
- H+ [periplasm] + L-proline [periplasm] → H+ [cytosol] + L-proline [cytosol]. L proline transport in via proton symport, periplasmatic, no gene assigned.
- Sodium [periplasm] + L-proline [periplasm] → Sodium [cytosol] + L-proline [cytosol]. Na+/Proline-L Symporter, periplasmatic, no gene assigned.
- Paroxetine Mii Glucuronide [extracellular space] ⇌ Paroxetine Mii Glucuronide [periplasm]. Paroxetine Mii Glucuronide diffusion extracellular to periplasm, no gene assigned.
- H+ [periplasm] + Paroxetine Mii Glucuronide [periplasm] → H+ [cytosol] + Paroxetine Mii Glucuronide [cytosol]. Glucuronate transport in via proton symport Paroxetine Mii Glucuronide, periplasmatic, no gene assigned.
- Paroxetine Mii [cytosol] → Paroxetine Mii [periplasm]. beta-glucuronidase reaction product export Paroxetine Mii, periplasmatic, no gene assigned.
- Paroxetine Mii [extracellular space] ⇌ Paroxetine Mii [periplasm]. Paroxetine Mii diffusion extracellular to periplasm, no gene assigned.
- Paroxetine Mi Glucuronide [extracellular space] ⇌ Paroxetine Mi Glucuronide [periplasm]. Paroxetine Mi Glucuronide diffusion extracellular to periplasm, no gene assigned.
- H+ [periplasm] + Paroxetine Mi Glucuronide [periplasm] → H+ [cytosol] + Paroxetine Mi Glucuronide [cytosol]. Glucuronate transport in via proton symport Paroxetine Mi Glucuronide, periplasmatic, no gene assigned.
- Paroxetine Mi [cytosol] → Paroxetine Mi [periplasm]. beta-glucuronidase reaction product export Paroxetine Mi, periplasmatic, no gene assigned.
- Paroxetine Mi [extracellular space] ⇌ Paroxetine Mi [periplasm]. Paroxetine Mi diffusion extracellular to periplasm, no gene assigned.
- pitavastatin-glucuronide [extracellular space] ⇌ pitavastatin-glucuronide [periplasm]. pitavastatin-glucuronide diffusion extracellular to periplasm, no gene assigned.
- H+ [periplasm] + pitavastatin-glucuronide [periplasm] → H+ [cytosol] + pitavastatin-glucuronide [cytosol]. Glucuronate transport in via proton symport pitavastatin-glucuronide, periplasmatic, no gene assigned.
- pitavastatin [cytosol] → pitavastatin [periplasm]. beta-glucuronidase reaction product export pitavastatin, periplasmatic, no gene assigned.
- pitavastatin [extracellular space] ⇌ pitavastatin [periplasm]. pitavastatin diffusion extracellular to periplasm, no gene assigned.
- pravastatin glucuronide [extracellular space] ⇌ pravastatin glucuronide [periplasm]. pravastatin glucuronide diffusion extracellular to periplasm, no gene assigned.
- H+ [periplasm] + pravastatin glucuronide [periplasm] → H+ [cytosol] + pravastatin glucuronide [cytosol]. Glucuronate transport in via proton symport pravastatin glucuronide, periplasmatic, no gene assigned.
- pravastatin [cytosol] → pravastatin [periplasm]. beta-glucuronidase reaction product export pravastatin, periplasmatic, no gene assigned.
- pravastatin [extracellular space] ⇌ pravastatin [periplasm]. pravastatin diffusion extracellular to periplasm, no gene assigned.
- Pyridoxamine [extracellular space] ⇌ Pyridoxamine [periplasm]. Pyridoxamine diffusion extracellular to periplasm, no gene assigned.
- ATP [cytosol] + H2O [cytosol] + Pyridoxamine [periplasm] → ADP [cytosol] + H+ [cytosol] + phosphate [cytosol] + Pyridoxamine [cytosol]. Pyridoxamine transport via ECF transporter, periplasmatic, no gene assigned.
- Pyridoxine [extracellular space] ⇌ Pyridoxine [periplasm]. Pyridoxine diffusion extracellular to periplasm, no gene assigned.
- ATP [cytosol] + H2O [cytosol] + Pyridoxine [periplasm] → ADP [cytosol] + H+ [cytosol] + phosphate [cytosol] + Pyridoxine [cytosol]. Pyridoxine transport via ECF transporter, periplasmatic, no gene assigned.
- Pyridoxal [extracellular space] ⇌ Pyridoxal [periplasm]. Pyridoxal diffusion extracellular to periplasm, no gene assigned.
- ATP [cytosol] + H2O [cytosol] + Pyridoxal [periplasm] → ADP [cytosol] + H+ [cytosol] + phosphate [cytosol] + Pyridoxal [cytosol]. Pyridoxal transport via ECF transporter, periplasmatic, no gene assigned.
- Lactam N-Glucuronide Of R406 [extracellular space] ⇌ Lactam N-Glucuronide Of R406 [periplasm]. Lactam N-Glucuronide Of R406 diffusion extracellular to periplasm, no gene assigned.
- H+ [periplasm] + Lactam N-Glucuronide Of R406 [periplasm] → H+ [cytosol] + Lactam N-Glucuronide Of R406 [cytosol]. Glucuronate transport in via proton symport Lactam N-Glucuronide Of R406, periplasmatic, no gene assigned.
- R406 [cytosol] → R406 [periplasm]. beta-glucuronidase reaction product export R406, periplasmatic, no gene assigned.
- R406 [extracellular space] ⇌ R406 [periplasm]. R406 diffusion extracellular to periplasm, no gene assigned.
- Glucuronide R529 [extracellular space] ⇌ Glucuronide R529 [periplasm]. Glucuronide R529 diffusion extracellular to periplasm, no gene assigned.
- H+ [periplasm] + Glucuronide R529 [periplasm] → H+ [cytosol] + Glucuronide R529 [cytosol]. Glucuronate transport in via proton symport Glucuronide R529, periplasmatic, no gene assigned.
- R529 [cytosol] → R529 [periplasm]. beta-glucuronidase reaction product export R529, periplasmatic, no gene assigned.
- R529 [extracellular space] ⇌ R529 [periplasm]. R529 diffusion extracellular to periplasm, no gene assigned.
- R788 (Fostamatinib) [extracellular space] ⇌ R788 (Fostamatinib) [periplasm]. R788 (Fostamatinib) diffusion extracellular to periplasm, no gene assigned.
- regorafenib-N-ß-glucuronide [extracellular space] ⇌ regorafenib-N-ß-glucuronide [periplasm]. regorafenib-N-?î?Ö-glucuronide diffusion extracellular to periplasm, no gene assigned.
- H+ [periplasm] + regorafenib-N-ß-glucuronide [periplasm] → H+ [cytosol] + regorafenib-N-ß-glucuronide [cytosol]. Glucuronate transport in via proton symport regorafenib-glucuronide, periplasmatic, no gene assigned.
- Regorafenib [cytosol] → Regorafenib [periplasm]. beta-glucuronidase reaction product export regorafenib, periplasmatic, no gene assigned.
- Regorafenib [extracellular space] ⇌ Regorafenib [periplasm]. Regorafenib diffusion extracellular to periplasm, no gene assigned.
- Repaglinide Acyl-Beta-D-Glucuronide [extracellular space] ⇌ Repaglinide Acyl-Beta-D-Glucuronide [periplasm]. Repaglinide Acyl-Beta-D-Glucuronide diffusion extracellular to periplasm, no gene assigned.
- H+ [periplasm] + Repaglinide Acyl-Beta-D-Glucuronide [periplasm] → H+ [cytosol] + Repaglinide Acyl-Beta-D-Glucuronide [cytosol]. Glucuronate transport in via proton symport Repaglinide Acyl-Beta-D-Glucuronide, periplasmatic, no gene assigned.
- Repaglinide [cytosol] → Repaglinide [periplasm]. beta-glucuronidase reaction product export Repaglinide, periplasmatic, no gene assigned.
- Repaglinide [extracellular space] ⇌ Repaglinide [periplasm]. Repaglinide diffusion extracellular to periplasm, no gene assigned.
- Riboflavin [extracellular space] ⇌ Riboflavin [periplasm]. Riboflavin diffusion extracellular to periplasm, no gene assigned.
- H+ [periplasm] + Riboflavin [periplasm] ⇌ H+ [cytosol] + Riboflavin [cytosol]. riboflavin transport in via proton symport reversible, periplasmatic, no gene assigned.
- D-ribose [extracellular space] ⇌ D-ribose [periplasm]. D-ribose diffusion extracellular to periplasm, no gene assigned.
- ATP [cytosol] + H2O [cytosol] + D-ribose [periplasm] → ADP [cytosol] + H+ [cytosol] + phosphate [cytosol] + D-ribose [cytosol]. D-ribose transport via ABC system, periplasmatic (EC 3.6.3.17), no gene assigned.
- ATP [cytosol] + H2O [cytosol] + D-ribose [cytosol] → ADP [cytosol] + H+ [cytosol] + phosphate [cytosol] + D-ribose [periplasm]. D-ribose transport out via ABC system, periplasmatic, no gene assigned.
- L-Rhamnose [extracellular space] ⇌ L-Rhamnose [periplasm]. L-Rhamnose diffusion extracellular to periplasm, no gene assigned.
- H+ [periplasm] + L-Rhamnose [periplasm] ⇌ H+ [cytosol] + L-Rhamnose [cytosol]. L-rhamnose transport via proton symport, periplasmatic, no gene assigned.
- SKF 104557 Carbamyl Glucuronide [extracellular space] ⇌ SKF 104557 Carbamyl Glucuronide [periplasm]. SKF 104557 Carbamyl Glucuronide diffusion extracellular to periplasm, no gene assigned.
- H+ [periplasm] + SKF 104557 Carbamyl Glucuronide [periplasm] → H+ [cytosol] + SKF 104557 Carbamyl Glucuronide [cytosol]. Glucuronate transport in via proton symport SKF 104557 Carbamyl Glucuronide, periplasmatic, no gene assigned.
- SKF 104557 (N-Despropyl Ropinirole) [cytosol] → SKF 104557 (N-Despropyl Ropinirole) [periplasm]. beta-glucuronidase reaction product export SKF 104557  (N-Despropyl Ropinirole), periplasmatic, no gene assigned.
- SKF 104557 (N-Despropyl Ropinirole) [extracellular space] ⇌ SKF 104557 (N-Despropyl Ropinirole) [periplasm]. SKF 104557  (N-Despropyl Ropinirole) diffusion extracellular to periplasm, no gene assigned.
- SKF 96990 Glucuronide [extracellular space] ⇌ SKF 96990 Glucuronide [periplasm]. SKF 96990 Glucuronide diffusion extracellular to periplasm, no gene assigned.
- H+ [periplasm] + SKF 96990 Glucuronide [periplasm] → H+ [cytosol] + SKF 96990 Glucuronide [cytosol]. Glucuronate transport in via proton symport SKF 96990 Glucuronide, periplasmatic, no gene assigned.
- SKF 96990 [cytosol] → SKF 96990 [periplasm]. beta-glucuronidase reaction product export SKF 96990, periplasmatic, no gene assigned.
- SKF 96990 [extracellular space] ⇌ SKF 96990 [periplasm]. SKF 96990 diffusion extracellular to periplasm, no gene assigned.
- SKF 89124 Glucuronide [extracellular space] ⇌ SKF 89124 Glucuronide [periplasm]. SKF 89124 Glucuronide diffusion extracellular to periplasm, no gene assigned.
- H+ [periplasm] + SKF 89124 Glucuronide [periplasm] → H+ [cytosol] + SKF 89124 Glucuronide [cytosol]. Glucuronate transport in via proton symport SKF 89124 Glucuronide, periplasmatic, no gene assigned.
- Hydroxy Ropinirole [cytosol] → Hydroxy Ropinirole [periplasm]. beta-glucuronidase reaction product export Hydroxy Ropinirole, periplasmatic, no gene assigned.
- Hydroxy Ropinirole [extracellular space] ⇌ Hydroxy Ropinirole [periplasm]. Hydroxy Ropinirole diffusion extracellular to periplasm, no gene assigned.
- rosuvastatin-glucuronide [extracellular space] ⇌ rosuvastatin-glucuronide [periplasm]. rosuvastatin-glucuronide diffusion extracellular to periplasm, no gene assigned.
- H+ [periplasm] + rosuvastatin-glucuronide [periplasm] → H+ [cytosol] + rosuvastatin-glucuronide [cytosol]. Glucuronate transport in via proton symport rosuvastatin-glucuronide, periplasmatic, no gene assigned.
- rosuvastatin [cytosol] → rosuvastatin [periplasm]. beta-glucuronidase reaction product export rosuvastatin, periplasmatic, no gene assigned.
- rosuvastatin [extracellular space] ⇌ rosuvastatin [periplasm]. rosuvastatin diffusion extracellular to periplasm, no gene assigned.
- R-6-Hydroxywarfarin Glucuronate [extracellular space] ⇌ R-6-Hydroxywarfarin Glucuronate [periplasm]. R-6-Hydroxywarfarin Glucuronate diffusion extracellular to periplasm, no gene assigned.
- R-6-Hydroxywarfarin Glucuronate [periplasm] + H+ [periplasm] → R-6-Hydroxywarfarin Glucuronate [cytosol] + H+ [cytosol]. Glucuronate transport in via proton symport R-6-Hydroxywarfarin Glucuronate, periplasmatic, no gene assigned.
- R-6-Hydroxywarfarin [cytosol] → R-6-Hydroxywarfarin [periplasm]. beta-glucuronidase reaction product export R-6-Hydroxywarfarin, periplasmatic, no gene assigned.
- R-6-Hydroxywarfarin [extracellular space] ⇌ R-6-Hydroxywarfarin [periplasm]. R-6-Hydroxywarfarin diffusion extracellular to periplasm, no gene assigned.
- R-7-Hydroxy Warfarin Glucuronate [extracellular space] ⇌ R-7-Hydroxy Warfarin Glucuronate [periplasm]. R-7-Hydroxy Warfarin Glucuronate diffusion extracellular to periplasm, no gene assigned.
- R-7-Hydroxy Warfarin Glucuronate [periplasm] + H+ [periplasm] → R-7-Hydroxy Warfarin Glucuronate [cytosol] + H+ [cytosol]. Glucuronate transport in via proton symport R-7-Hydroxy Warfarin Glucuronate, periplasmatic, no gene assigned.
- R-7-Hydroxywarfarin [cytosol] → R-7-Hydroxywarfarin [periplasm]. beta-glucuronidase reaction product export R-7-Hydroxywarfarin, periplasmatic, no gene assigned.
- R-7-Hydroxywarfarin [extracellular space] ⇌ R-7-Hydroxywarfarin [periplasm]. R-7-Hydroxywarfarin diffusion extracellular to periplasm, no gene assigned.
- R-8-Hydroxywarfarin Glucuronate [extracellular space] ⇌ R-8-Hydroxywarfarin Glucuronate [periplasm]. R-8-Hydroxywarfarin Glucuronate diffusion extracellular to periplasm, no gene assigned.
- R-8-Hydroxywarfarin Glucuronate [periplasm] + H+ [periplasm] → R-8-Hydroxywarfarin Glucuronate [cytosol] + H+ [cytosol]. Glucuronate transport in via proton symport R-8-Hydroxywarfarin Glucuronate, periplasmatic, no gene assigned.
- R-8-Hydroxywarfarin [cytosol] → R-8-Hydroxywarfarin [periplasm]. beta-glucuronidase reaction product export R-8-Hydroxywarfarin, periplasmatic, no gene assigned.
- R-8-Hydroxywarfarin [extracellular space] ⇌ R-8-Hydroxywarfarin [periplasm]. R-8-Hydroxywarfarin diffusion extracellular to periplasm, no gene assigned.
- Salicin [extracellular space] ⇌ Salicin [periplasm]. Salicin diffusion extracellular to periplasm, no gene assigned.
- Phosphoenolpyruvate [cytosol] + Salicin [periplasm] → Pyruvate [cytosol] + Salicin 6-phosphate [cytosol]. salicin transport via PEP:Pyr PTS, periplasmatic, no gene assigned.
- D-glucitol [extracellular space] ⇌ D-glucitol [periplasm]. D-glucitol diffusion extracellular to periplasm, no gene assigned.
- Phosphoenolpyruvate [cytosol] + D-glucitol [periplasm] → Pyruvate [cytosol] + D-Sorbitol 6-phosphate [cytosol]. D sorbitol transport via PEPPyr PTS, periplasmatic, no gene assigned.
- Sb-611855 (Intermediate Of M3) [cytosol] → Sb-611855 (Intermediate Of M3) [periplasm]. beta-glucuronidase reaction product export Sb-611855 (Intermediate Of M3), periplasmatic, no gene assigned.
- Sb-611855 (Intermediate Of M3) [extracellular space] ⇌ Sb-611855 (Intermediate Of M3) [periplasm]. Sb-611855 (Intermediate Of M3) diffusion extracellular to periplasm, no gene assigned.
- Sb_Y (Intermediate Of M4) [cytosol] → Sb_Y (Intermediate Of M4) [periplasm]. beta-glucuronidase reaction product export Sb_Y (Intermediate Of M4), periplasmatic, no gene assigned.
- Sb_Y (Intermediate Of M4) [extracellular space] ⇌ Sb_Y (Intermediate Of M4) [periplasm]. Sb_Y (Intermediate Of M4) diffusion extracellular to periplasm, no gene assigned.
- SCH 488128 [extracellular space] ⇌ SCH 488128 [periplasm]. SCH 488128 diffusion extracellular to periplasm, no gene assigned.
- H+ [periplasm] + SCH 488128 [periplasm] → H+ [cytosol] + SCH 488128 [cytosol]. Glucuronate transport in via proton symport SCH 488128, periplasmatic, no gene assigned.
- SCH 57871 Glucuronide [extracellular space] ⇌ SCH 57871 Glucuronide [periplasm]. SCH 57871 Glucuronide diffusion extracellular to periplasm, no gene assigned.
- H+ [periplasm] + SCH 57871 Glucuronide [periplasm] → H+ [cytosol] + SCH 57871 Glucuronide [cytosol]. Glucuronate transport in via proton symport SCH 57871 Glucuronide, periplasmatic, no gene assigned.
- SCH 57871 [cytosol] → SCH 57871 [periplasm]. beta-glucuronidase reaction product export SCH 57871, periplasmatic, no gene assigned.